One subsystem of Azorhizobium_SEED_model (AzizBenA/iABA974_SoF1_GEM), a genome-scale metabolic model of an organism or community that the file does not name: 4 reactions and 13 genes.
The model file names no subsystems; reactions are grouped by the subsystem or pathway that their identifiers have in BiGG, VMH, KEGG or MetaCyc, so a group may be only a fragment of its pathway.

1. (S)-3-Hydroxybutanoyl-CoA:NADP+ oxidoreductase, EC 1.1.1.157
   NADP + (S)-3-Hydroxybutyryl-CoA <-> NADPH + H+ + Acetoacetyl-CoA  (cytosol_0)
   Genes: (fig|6666666.1103130.peg.865 or fig|6666666.1103130.peg.2804 or fig|6666666.1103130.peg.2199 or fig|6666666.1103130.peg.2198) or (fig|6666666.1103130.peg.865 or fig|6666666.1103130.peg.2804 or fig|6666666.1103130.peg.2199 or fig|6666666.1103130.peg.2198)

2. Catechol:oxygen 1,2-oxidoreductase(decyclizing), EC 1.13.11.1
   O2 + Catechol -> 2 H+ + cis,cis-Muconate  (cytosol_0)
   Genes: fig|6666666.1103130.peg.386 or fig|6666666.1103130.peg.386

3. 4-Carboxymuconolactone carboxy-lyase, EC 4.1.1.44
   H+ + 4-Carboxymuconolactone -> CO2 + 3-oxoadipate-enol-lactone  (cytosol_0)
   Genes: fig|6666666.1103130.peg.3119 or fig|6666666.1103130.peg.3470

4. 4-Carboxymethylbut-3-en-4-olide enol-lactonohydrolase, EC 3.1.1.24
   H2O + 3-oxoadipate-enol-lactone -> H+ + 3-Oxoadipate  (cytosol_0)
   Genes: fig|6666666.1103130.peg.1455 or fig|6666666.1103130.peg.2233 or fig|6666666.1103130.peg.3453 or fig|6666666.1103130.peg.3940 or fig|6666666.1103130.peg.2106 or fig|6666666.1103130.peg.1808

Subsystem: Benzoate degradation